Glutamate metabolism in Parabacteroides nov ERR1203954
Subsystem of AGORA2 Parabacteroides nov ERR1203954, a genome-scale metabolic model of Parabacteroides nov ERR1203954, version 2.01. It holds 8 reactions and 14 genes.
Reactions are grouped by the subsystem they have in other AGORA2 strains.

- D-Glutamate ⇌ L-glutamate in the cytoplasm. glutamate racemase (EC 5.1.1.3), encoded by ERR1203954.contigs.RAST.CDS.4092.
- ATP + L-glutamate + Ammonium → ADP + L-glutamine + H+ + phosphate in the cytoplasm. Glutamine Synthetase (EC 6.3.1.2), encoded by ERR1203954.contigs.RAST.CDS.4165 or ERR1203954.contigs.RAST.CDS.1574 or ERR1203954.contigs.RAST.CDS.905 or ERR1203954.contigs.RAST.CDS.3169.
- L-glutamine + H2O → L-glutamate + Ammonium in the cytoplasm. glutaminase (EC 1.4.1.13, 1.4.7.1, 3.5.1.2, 3.5.1.38, 4.3.3.6, 6.3.4.2, 6.3.5.2, 6.3.5.4, 6.3.5.5), encoded by ERR1203954.contigs.RAST.CDS.3414 or ERR1203954.contigs.RAST.CDS.909.
- L-glutamate + H+ → 4-Aminobutanoate + CO2 in the cytoplasm. Glutamate Decarboxylase (EC 4.1.1.15), encoded by ERR1203954.contigs.RAST.CDS.3413.
- L-glutamate + H2O + NADP+ ⇌ 2-Oxoglutarate + H+ + NADPH + Ammonium in the cytoplasm. glutamate dehydrogenase (NADP) (EC 1.4.1.4), encoded by ERR1203954.contigs.RAST.CDS.3232 or ERR1203954.contigs.RAST.CDS.3236.
- 2 L-glutamate + NADP+ ⇌ 2-Oxoglutarate + L-glutamine + H+ + NADPH in the cytoplasm. L-Glutamate:NADP+ oxidoreductase (transaminating) (EC 1.4.1.13), encoded by (ERR1203954.contigs.RAST.CDS.900 or ERR1203954.contigs.RAST.CDS.4075) and ERR1203954.contigs.RAST.CDS.899.
- 1-Pyrroline-5-carboxylate + 2 H2O + NAD+ → L-glutamate + H+ + NADH in the cytoplasm. 1-pyrroline-5-carboxylate dehydrogenase (EC 1.5.1.12), encoded by ERR1203954.contigs.RAST.CDS.3051.
- L-Glutamate 5-semialdehyde + H2O + NAD+ → L-glutamate + 2 H+ + NADH in the cytoplasm. 1-pyrroline-5-carboxylate dehydrogenase (EC 1.5.1.12), encoded by ERR1203954.contigs.RAST.CDS.3051.

Genes: ERR1203954.contigs.RAST.CDS.4165, ERR1203954.contigs.RAST.CDS.1574, ERR1203954.contigs.RAST.CDS.905, ERR1203954.contigs.RAST.CDS.3169, ERR1203954.contigs.RAST.CDS.3413, ERR1203954.contigs.RAST.CDS.3232, ERR1203954.contigs.RAST.CDS.3236, ERR1203954.contigs.RAST.CDS.3414, ERR1203954.contigs.RAST.CDS.909, ERR1203954.contigs.RAST.CDS.900, ERR1203954.contigs.RAST.CDS.4075, ERR1203954.contigs.RAST.CDS.899, ERR1203954.contigs.RAST.CDS.4092, ERR1203954.contigs.RAST.CDS.3051